Oxidative phosphorylation - Achromobacter sp. ES-001
KEGG pathway acha00190
Organism: Achromobacter sp. ES-001 (Prokaryotes > Bacteria > Betaproteobacteria > Achromobacter)
Derived from the reference map by orthology, which does not show that the pathway is active here.
Class: Metabolism > Energy metabolism

## Genes
  KYT87_06130: NADH-quinone oxidoreductase subunit
  KYT87_06135: NADH-quinone oxidoreductase subunit
  KYT87_06140: NADH-quinone oxidoreductase subunit

## Modules complete in this genome
  Cytochrome c oxidase, cbb3-type (M00156)
  Cytochrome bd ubiquinol oxidase (M00153)
  NADH:quinone oxidoreductase, prokaryotes (M00144)
  Succinate dehydrogenase, prokaryotes (M00149)
  Cytochrome bc1 complex respiratory unit (M00151)
  Cytochrome c oxidase, prokaryotes (M00155)
  Cytochrome o ubiquinol oxidase (M00417)
  F-type ATPase, prokaryotes and chloroplasts (M00157)
